# Streptomycin biosynthesis - Helicobacter pylori SouthAfrica20
KEGG pathway hpys00521
Organism: Helicobacter pylori SouthAfrica20 (Prokaryotes > Bacteria > Campylobacterota > Helicobacter)
Derived from the reference map by orthology, which does not show that the pathway is active here.
Class: Metabolism > Biosynthesis of other secondary metabolites

Reactions:
* D-Glucose 1-phosphate <=> D-Glucose 6-phosphate (R08639, EC 5.4.2.2). Catalysed by phosphomannomutase / phosphoglucomutase: HPSA20_1378.
* D-Glucose => D-Glucose 6-phosphate. ATP + D-Glucose <=> ADP + D-Glucose 6-phosphate (R00299, EC 2.7.1.2). Catalysed by glucokinase: glk (HPSA20_1176).
